Glyoxylate and dicarboxylate metabolism in an organism or community that the file does not name
Subsystem of bin33.mdl (vicru93/Community-scale-metabolic-modelling-in-AD), a genome-scale metabolic model of an organism or community that the file does not name. It holds 5 reactions and 10 genes.
The model file names no subsystems; reactions are grouped by the subsystem or pathway that their identifiers have in BiGG, VMH, KEGG or MetaCyc, so a group may be only a fragment of its pathway.

- Tartrate → H2O + Oxaloacetate in the cytosol. (R,R)-tartrate hydro-lyase (oxaloacetate-forming) (EC 4.2.1.32), encoded by bin33.fa_assembly.RAST.CDS.1689 and bin33.fa_assembly.RAST.CDS.1690.
- 4-Hydroxy-2-oxoglutarate ⇌ Pyruvate + Glyoxalate in the cytosol. 4-hydroxy-2-oxoglutarate glyoxylate-lyase (pyruvate-forming) (EC 4.1.3.16, 4.1.3.42), encoded by bin33.fa_assembly.RAST.CDS.1024.
- H2O + NAD + Glyoxalate ⇌ NADH + 2 H+ + Oxalate in the cytosol. aldehyde dehydrogenase (glyoxylate, NAD), encoded by bin33.fa_assembly.RAST.CDS.1264 and bin33.fa_assembly.RAST.CDS.318 and bin33.fa_assembly.RAST.CDS.1264_mRNA and bin33.fa_assembly.RAST.CDS.318_mRNA.
- H2O + 2-Phosphoglycolate → Phosphate + Glycolate in the cytosol. 2-Phosphoglycolate phosphohydrolase (EC 3.1.3.18), encoded by bin33.fa_assembly.RAST.CDS.1053 and bin33.fa_assembly.RAST.CDS.1053_mRNA.
- O2 + Glycolate → H2O2 + Glyoxalate in the cytosol. Glycolate:oxygen 2-oxidoreductase (EC 1.1.3.15), encoded by bin33.fa_assembly.RAST.CDS.394.